# Carbon metabolism - Psychrobacter raelei
KEGG pathway prae01200
Organism: Psychrobacter raelei (Prokaryotes > Bacteria > other Gammaproteobacteria > Psychrobacter)
Genes are placed on KEGG's reference pathway by orthology. The organism may not use every step.
Only part of this genome's gene assignments is listed here.
Class: Pathway map

Methylcitrate cycle (module M00982, complete in this genome)
Step 1: Oxaloacetate + Propanoyl-CoA <=> 2-Methylcitrate. 2-Methylcitrate + CoA <=> Propanoyl-CoA + Oxaloacetate + H2O (R00931, EC 2.3.3.5). Catalysed by 2-methylcitrate synthase: prpC (MN210_07895).
Step 2: 2-Methylcitrate => 2-Methyl-trans-aconitate. 2-Methylcitrate <=> 2-Methyl-trans-aconitate + H2O (R11263, EC 4.2.1.117). Catalysed by 2-methylcitrate dehydratase (2-methyl-trans-aconitate forming): acnD (MN210_07900).
Step 3: 2-Methyl-trans-aconitate <=> (Z)-But-2-ene-1,2,3-tricarboxylate (R11264, EC 5.3.3.-). Catalysed by 2-methylaconitate isomerase: prpF (MN210_07905).
Step 4: (Z)-But-2-ene-1,2,3-tricarboxylate <=> (2S,3R)-3-Hydroxybutane-1,2,3-tricarboxylate. (2S,3R)-3-Hydroxybutane-1,2,3-tricarboxylate <=> (Z)-But-2-ene-1,2,3-tricarboxylate + H2O (R04425, EC 4.2.1.99). Catalysed by aconitate hydratase 2 / 2-methylisocitrate dehydratase: acnB (MN210_06115); aconitate hydratase A / 2-methylisocitrate dehydratase: acnA (MN210_00440).
Step 5: (2S,3R)-3-Hydroxybutane-1,2,3-tricarboxylate <=> Succinate. (2S,3R)-3-Hydroxybutane-1,2,3-tricarboxylate <=> Pyruvate + Succinate (R00409, EC 4.1.3.30). Catalysed by methylisocitrate lyase: prpB (MN210_07890).
Step 6: Succinate <=> Fumarate. Quinone + Succinate <=> Hydroquinone + Fumarate (R02164, EC 1.3.5.1). Catalysed by succinate dehydrogenase flavoprotein subunit: sdhA (MN210_01790); succinate dehydrogenase iron-sulfur subunit: MN210_01795; succinate dehydrogenase cytochrome b subunit: sdhC (MN210_01780); succinate dehydrogenase membrane anchor subunit: sdhD (MN210_01785).
Step 7: Fumarate <=> (S)-Malate. (S)-Malate <=> Fumarate + H2O (R01082, EC 4.2.1.2). Catalysed by fumarate hydratase, class II: fumC (MN210_13650).
Step 8: (S)-Malate <=> Oxaloacetate. (S)-Malate + NAD+ <=> Oxaloacetate + NADH + H+ (R00342, EC 1.1.1.37). Catalysed by malate dehydrogenase: MN210_12915.

Pentose phosphate pathway, non-oxidative phase, fructose-6P => ribose-5P (module M00007, complete in this genome)
Step 1: D-Fructose 6-phosphate + D-Glyceraldehyde 3-phosphate <=> D-Erythrose 4-phosphate + D-Xylulose 5-phosphate (R01067, EC 2.2.1.1). Catalysed by transketolase: tkt (MN210_10130).
Step 2: D-Erythrose 4-phosphate + D-Fructose 6-phosphate <=> Sedoheptulose 7-phosphate + D-Glyceraldehyde 3-phosphate. Reaction R08575.
Step 3: Sedoheptulose 7-phosphate + D-Glyceraldehyde 3-phosphate <=> D-Ribose 5-phosphate + D-Xylulose 5-phosphate (R01641, EC 2.2.1.1). Catalysed by transketolase: tkt.
Step 4: D-Xylulose 5-phosphate <=> D-Ribulose 5-phosphate. D-Ribulose 5-phosphate <=> D-Xylulose 5-phosphate (R01529, EC 5.1.3.1). Catalysed by ribulose-phosphate 3-epimerase: rpe (MN210_04045).
Step 5: D-Ribulose 5-phosphate <=> D-Ribose 5-phosphate. D-Ribose 5-phosphate <=> D-Ribulose 5-phosphate (R01056, EC 5.3.1.6). Catalysed by ribose 5-phosphate isomerase A: rpiA (MN210_05390).

Serine biosynthesis, glycerate-3P => serine (module M00020, complete in this genome)
Step 1: 3-Phospho-D-glycerate => 3-Phosphonooxypyruvate. 3-Phospho-D-glycerate + NAD+ <=> 3-Phosphonooxypyruvate + NADH + H+ (R01513, EC 1.1.1.95). Catalysed by D-3-phosphoglycerate dehydrogenase / 2-oxoglutarate reductase: serA (MN210_03895).
Step 2: 3-Phosphonooxypyruvate => O-Phospho-L-serine. O-Phospho-L-serine + 2-Oxoglutarate <=> 3-Phosphonooxypyruvate + L-Glutamate (R04173, EC 2.6.1.52). Catalysed by phosphoserine aminotransferase: serC (MN210_09215).
Step 3: O-Phospho-L-serine => L-Serine. O-Phospho-L-serine + H2O <=> L-Serine + Orthophosphate (R00582, EC 3.1.3.3). Catalysed by phosphoserine phosphatase: serB (MN210_15015).

Citrate cycle, first carbon oxidation, oxaloacetate => 2-oxoglutarate (module M00010, complete in this genome)
Step 1: Oxaloacetate + Acetyl-CoA <=> Citrate. Citrate + CoA <=> Acetyl-CoA + H2O + Oxaloacetate (R00351, EC 2.3.3.1, 2.3.3.5). Catalysed by citrate synthase: gltA (MN210_01775); 2-methylcitrate synthase: prpC.
Step 2: Citrate => Isocitrate. Citrate <=> cis-Aconitate + H2O (R01325, EC 4.2.1.3). Catalysed by aconitate hydratase 2 / 2-methylisocitrate dehydratase: acnB; aconitate hydratase A / 2-methylisocitrate dehydratase: acnA. Then: Isocitrate <=> cis-Aconitate + H2O (R01900, EC 4.2.1.3). Catalysed by aconitate hydratase 2 / 2-methylisocitrate dehydratase: acnB; aconitate hydratase A / 2-methylisocitrate dehydratase: acnA. Alternatively: Citrate <=> Isocitrate (R01324, EC 4.2.1.3). Catalysed by aconitate hydratase 2 / 2-methylisocitrate dehydratase: acnB; aconitate hydratase A / 2-methylisocitrate dehydratase: acnA.
Step 3: Isocitrate => 2-Oxoglutarate. Reaction R01899 then R00268 or R00267 or R00709.

Glycolysis, core module involving three-carbon compounds (module M00002, partly present)
Step 1: Glycerone phosphate <=> D-Glyceraldehyde 3-phosphate. D-Glyceraldehyde 3-phosphate <=> Glycerone phosphate (R01015, EC 5.3.1.1). Catalysed by triosephosphate isomerase (TIM): tpiA (MN210_01015).
Step 2: D-Glyceraldehyde 3-phosphate <=> 3-Phospho-D-glyceroyl phosphate. D-Glyceraldehyde 3-phosphate + Orthophosphate + NAD+ <=> 3-Phospho-D-glyceroyl phosphate + NADH + H+ (R01061, EC 1.2.1.12). Catalysed by glyceraldehyde 3-phosphate dehydrogenase (phosphorylating): MN210_10620.
Step 3: 3-Phospho-D-glyceroyl phosphate <=> 3-Phospho-D-glycerate. Reaction R01512.
Step 4: 3-Phospho-D-glycerate <=> 2-Phospho-D-glycerate. 2-Phospho-D-glycerate <=> 3-Phospho-D-glycerate (R01518, EC 5.4.2.12). Catalysed by 2,3-bisphosphoglycerate-independent phosphoglycerate mutase: gpmI (MN210_09315).
Step 5: 2-Phospho-D-glycerate <=> Phosphoenolpyruvate. 2-Phospho-D-glycerate <=> Phosphoenolpyruvate + H2O (R00658, EC 4.2.1.11). Catalysed by enolase 1/2/3: eno (MN210_11335).
Step 6: Phosphoenolpyruvate => Pyruvate. Reaction R00200.

Glycine cleavage system (module M00621, partly present)
Step 1: Glycine + Lipoylprotein <=> [Protein]-S8-aminomethyldihydrolipoyllysine + CO2 (R03425, EC 1.4.4.2). Catalysed by glycine cleavage system P protein (glycine dehydrogenase): gcvP (MN210_11650).
Step 2: [Protein]-S8-aminomethyldihydrolipoyllysine + Tetrahydrofolate <=> Dihydrolipoylprotein + 5,10-Methylenetetrahydrofolate + Ammonia (R04125, EC 2.1.2.10). Catalysed by glycine cleavage system T protein (aminomethyltransferase): gcvT (MN210_11635).
Step 3: Dihydrolipoylprotein => Lipoylprotein. Reaction R03815.
Step 4: From the substrate of step 2: Glycine + Tetrahydrofolate => Ammonia + 5,10-Methylenetetrahydrofolate. Glycine + Tetrahydrofolate + NAD+ <=> 5,10-Methylenetetrahydrofolate + Ammonia + CO2 + NADH + H+ (R01221, EC 1.4.1.27). Catalysed by glycine cleavage system P protein (glycine dehydrogenase): gcvP; glycine cleavage system T protein (aminomethyltransferase): gcvT; glycine cleavage system H protein: gcvH (MN210_11640).

Further reactions
* Acetyl-CoA => Malonyl-CoA. ATP + Acetyl-CoA + HCO3- <=> ADP + Orthophosphate + Malonyl-CoA (R00742, EC 6.4.1.2). Catalysed by acetyl-CoA carboxylase, biotin carboxylase subunit: accC (MN210_11290), accC (MN210_15235); acetyl-CoA carboxylase carboxyl transferase subunit beta: accD (MN210_05225); acetyl-CoA carboxylase biotin carboxyl carrier protein: accB (MN210_11285).
* 3-Hydroxypropionyl-CoA => Propenoyl-CoA. 3-Hydroxypropionyl-CoA <=> Propenoyl-CoA + H2O (R03045, EC 4.2.1.17). Catalysed by 3-hydroxyacyl-CoA dehydrogenase / enoyl-CoA hydratase / 3-hydroxybutyryl-CoA epimerase / enoyl-CoA isomerase: fadB (MN210_14460).
* Crotonoyl-CoA <=> (S)-3-Hydroxybutanoyl-CoA. (S)-3-Hydroxybutanoyl-CoA <=> Crotonoyl-CoA + H2O (R03026, EC 4.2.1.17). Catalysed by 3-hydroxyacyl-CoA dehydrogenase / enoyl-CoA hydratase / 3-hydroxybutyryl-CoA epimerase / enoyl-CoA isomerase: fadB.
* (S)-3-Hydroxybutanoyl-CoA <=> Acetoacetyl-CoA. (S)-3-Hydroxybutanoyl-CoA + NAD+ <=> Acetoacetyl-CoA + NADH + H+ (R01975, EC 1.1.1.35). Catalysed by 3-hydroxyacyl-CoA dehydrogenase / enoyl-CoA hydratase / 3-hydroxybutyryl-CoA epimerase / enoyl-CoA isomerase: fadB.
* Acetoacetyl-CoA <=> Acetyl-CoA. 2 Acetyl-CoA <=> CoA + Acetoacetyl-CoA (R00238, EC 2.3.1.9). Catalysed by acetyl-CoA C-acetyltransferase: MN210_07800, MN210_09090, MN210_13900.
* Pyruvate => Phosphoenolpyruvate. ATP + Pyruvate + H2O <=> AMP + Phosphoenolpyruvate + Orthophosphate (R00199, EC 2.7.9.2). Catalysed by pyruvate, water dikinase: ppsA (MN210_06415).
* Phosphoenolpyruvate => Oxaloacetate. Orthophosphate + Oxaloacetate <=> H2O + Phosphoenolpyruvate + CO2 (R00345, EC 4.1.1.31). Catalysed by phosphoenolpyruvate carboxylase: ppc (MN210_17830).
* Succinate <=> Succinyl-CoA. ATP + Succinate + CoA <=> ADP + Orthophosphate + Succinyl-CoA (R00405, EC 6.2.1.5). Catalysed by succinyl-CoA synthetase alpha subunit: sucD (MN210_01820); succinyl-CoA synthetase beta subunit: sucC (MN210_01815).
* alpha-D-Glucose 6-phosphate <=> D-Fructose 6-phosphate (R13199, EC 5.3.1.9). Catalysed by glucose-6-phosphate isomerase: pgi (MN210_01830).
* Hydrogen peroxide => Oxygen. 2 Hydrogen peroxide <=> Oxygen + 2 H2O (R00009, EC 1.11.1.6). Catalysed by catalase: MN210_04540.
* Glycine => L-Serine. 5,10-Methylenetetrahydrofolate + Glycine + H2O <=> Tetrahydrofolate + L-Serine (R00945, EC 2.1.2.1). Catalysed by glycine hydroxymethyltransferase: glyA (MN210_14355).
* Acetyl phosphate <=> Acetyl-CoA. Acetyl-CoA + Orthophosphate <=> CoA + Acetyl phosphate (R00230, EC 2.3.1.8). Catalysed by phosphate acetyltransferase: pta (MN210_02300).
* 10-Formyltetrahydrofolate => 5,10-Methenyltetrahydrofolate. 5,10-Methenyltetrahydrofolate + H2O <=> 10-Formyltetrahydrofolate + H+ (R01655, EC 3.5.4.9). Catalysed by methylenetetrahydrofolate dehydrogenase (NADP+) / methenyltetrahydrofolate cyclohydrolase: folD (MN210_12285).
* 5,10-Methenyltetrahydrofolate => 5,10-Methylenetetrahydrofolate. 5,10-Methylenetetrahydrofolate + NADP+ <=> 5,10-Methenyltetrahydrofolate + NADPH (R01220, EC 1.5.1.5). Catalysed by methylenetetrahydrofolate dehydrogenase (NADP+) / methenyltetrahydrofolate cyclohydrolase: folD.
* L-Serine => O-Acetyl-L-serine. L-Serine + Acetyl-CoA <=> O-Acetyl-L-serine + CoA (R00586, EC 2.3.1.30). Catalysed by serine O-acetyltransferase: cysE (MN210_08660).
* Pyruvate => Acetyl-CoA. Pyruvate + CoA + NAD+ <=> Acetyl-CoA + CO2 + NADH + H+ (R00209, EC 1.2.1.104). Catalysed by pyruvate dehydrogenase E1 component: aceE (MN210_09170); pyruvate dehydrogenase E2 component (dihydrolipoyllysine-residue acetyltransferase): MN210_09165.
* 2-Oxoglutarate => Succinyl-CoA. 2-Oxoglutarate + CoA + NAD+ <=> Succinyl-CoA + CO2 + NADH + H+ (R08549, EC 1.2.1.105). Catalysed by 2-oxoglutarate dehydrogenase E2 component (dihydrolipoamide succinyltransferase): odhB (MN210_01805).
* alpha-D-Glucose 6-phosphate <=> beta-D-Fructose 6-phosphate (R02740, EC 5.3.1.9). Catalysed by glucose-6-phosphate isomerase: pgi.
* L-Serine => Ammonia + Pyruvate. L-Serine <=> Pyruvate + Ammonia (R00220, EC 4.3.1.19). Catalysed by threonine dehydratase: ilvA (MN210_16670).
* Formaldehyde => Formate. S-Formylglutathione + H2O <=> Formate + Glutathione (R00527, EC 3.1.2.12). Catalysed by S-formylglutathione hydrolase: fghA (MN210_04040).

Modules complete in this genome
* Serine biosynthesis, glycerate-3P => serine (M00020)
* Citrate cycle, first carbon oxidation, oxaloacetate => 2-oxoglutarate (M00010)
* Citrate cycle, second carbon oxidation, 2-oxoglutarate => oxaloacetate (M00011)
* Glyoxylate cycle (M00012)
* Pentose phosphate pathway, non-oxidative phase, fructose-6P => ribose-5P (M00007)
* Phosphate acetyltransferase-acetate kinase pathway, acetyl-CoA => acetate (M00579)
* CAM (Crassulacean acid metabolism), dark (M00168)
* Methylcitrate cycle (M00982)
